One subsystem of 2702.176 (emmamglass/bacterialvaginosis_interactions), a genome-scale metabolic model of Gardnerella vaginalis: 4 reactions and 4 genes.
The model file names no subsystems; reactions are grouped by the subsystem or pathway that their identifiers have in BiGG, VMH, KEGG or MetaCyc, so a group may be only a fragment of its pathway.
Identifiers like gvh:HMPREF9231_0596 are KEGG genes, often of other species, which seem to stand in for this genome's matching genes.

1. NTP:pyruvate O2-phosphotransferase, EC 2.7.1.40
   NTP + Pyruvate <=> NDP + Phosphoenolpyruvate + H+  (cytosol)
   Genes: gvh:HMPREF9231_0596

2. Phosphoenolpyruvate Carboxylase, EC 4.1.1.31
   H2O + CO2 + Phosphoenolpyruvate <=> Phosphate + Oxaloacetate + H+  (cytosol)
   Genes: gvg:HMPREF0421_20155

3. Pyruvate Formate Lyase, EC 2.3.1.54
   CoA + Pyruvate <=> Formate + Acetyl-CoA  (cytosol)
   Genes: gvg:HMPREF0421_20633

4. Glyoxalase Ii, EC 3.1.2.6
   (R)-S-Lactoylglutathione + H2O <=> GSH + D-Lactate + H+  (cytosol)
   Genes: hde:HDEF_2129

Genes: gvh:HMPREF9231_0596, gvg:HMPREF0421_20633, gvg:HMPREF0421_20155, hde:HDEF_2129

Subsystem: Pyruvate metabolism